Ubiquinone and other terpenoid-quinone biosynthesis in an organism or community that the file does not name
Subsystem of Model Exported from COBRA Toolbox (emilpaulitz/PCM), a genome-scale metabolic model of an organism or community that the file does not name. It holds 18 reactions and 11 genes.

1. phytyl-diphosphate:homogentisate phytyltransferase (decarboxylating), EC 2.5.1.115
   [PR010401] Phytyl_diphosphate + Homogentisate => CO2, carbon dioxide + Diphosphate, Pyrophosphate + 2-Methyl-6-phytylquinol  (chloroplast)
   Genes: At2g18950
   Note: Imported from aragem model, gpr from Uniprot

2. S-adenosyl-L-methionine:2-methyl-6-phytyl-1,4-benzoquinol C3-methyltransferase, EC 2.1.1.295
   S-Adenosylmethionine + 2-Methyl-6-phytylquinol <=> Adenosylhomocysteine + H+, proton + 2,3-Dimethyl-5-phytylquinol  (chloroplast)
   Genes: At3g63410

3. S-adenosyl-L-methionine:2-phytyl-1,4-naphthoquinol C-methyltransferase, EC 2.1.1.329
   S-Adenosylmethionine + Demethylphylloquinol <=> Adenosylhomocysteine + H+, proton + Phylloquinol  (chloroplast)
   Genes: At1g23360

4. chorismate hydroxymutase, EC 5.4.4.2
   2 H+, proton + Chorismate <=> Isochorismate  (chloroplast)
   Genes: At1g18870 or At1g74710

5. 2-succinyl-5-enolpyruvyl-6-hydroxy-3-cyclohexene-1-carboxylate synthase, EC 2.2.1.9
   alpha-Ketoglutarate, 2-Oxoglutarate + 2 H+, proton + Isochorismate => CO2, carbon dioxide + 2-Succinyl-5-enolpyruvyl-6-hydroxy-3-cyclohexene-1-carboxylate  (chloroplast)
   Genes: At1g68890/At1g68900
   Note: Imported from aragem model, gpr from Uniprot

6. 2-succinyl-6-hydroxy-2,4-cyclohexadiene-1-carboxylate synthase, EC 4.2.99.20
   2-Succinyl-5-enolpyruvyl-6-hydroxy-3-cyclohexene-1-carboxylate => Pyruvate + H+, proton + (1R,6R)-6-Hydroxy-2-succinylcyclohexa-2,4-diene-1-carboxylate  (chloroplast)
   Genes: At1g68890/At1g68900
   Note: Imported from aragem model, gpr from Uniprot

7. O-succinylbenzoate:CoA ligase (AMP-forming), EC 6.2.1.26
   Adenosine 5-triphosphate + CoA + 3 H+, proton + 2-Succinylbenzoate => Diphosphate, Pyrophosphate + Adenosine 5-monophosphate + 2-Succinylbenzoyl-CoA  (chloroplast)
   Genes: At1g30520
   Note: Imported from aragem model, gpr from Uniprot

8. 4-(2-carboxyphenyl)-4-oxobutanoyl-CoA dehydratase (cyclizing), EC 4.1.3.36
   2-Succinylbenzoyl-CoA => H2O, water + 1,4-Dihydroxy-2-naphthoyl-CoA  (chloroplast)
   Note: Evidence and GPR from Uniprot or BRENDA

9. NADPH:demethylphylloquinone oxidoreductase, EC 1.6.5.12
   NADPH + H+, proton + 2-Phytyl-1,4-naphthoquinone <=> NADP+ + Demethylphylloquinol  (chloroplast)
   Genes: At5g08740

10. S-adenosyl-L-methionine:6-geranylgeranyl-2-methylbenzene-1,4-diol C3-methyltransferase, EC 2.1.1.295
   S-Adenosylmethionine + 6-Geranylgeranyl-2-methylbenzene-1,4-diol <=> Adenosylhomocysteine + H+, proton + 6-Geranylgeranyl-2,3-dimethylbenzene-1,4-diol  (chloroplast)
   Genes: At3g63410

11. NADH:phylloquinone oxidoreductase, EC 1.6.5.2
   NADH + H+, proton + Phylloquinone => NAD+ + Phylloquinol  (chloroplast)
   Note: Evidence and GPR from Uniprot or BRENDA

12. (1R,6R)-6-hydroxy-2-succinylcyclohexa-2,4-diene-1-carboxylate hydrolyase (2-succinylbenzoate-forming), EC 4.2.1.113
   (1R,6R)-6-Hydroxy-2-succinylcyclohexa-2,4-diene-1-carboxylate => H2O, water + 2-Succinylbenzoate  (chloroplast)
   Genes: At1g68890/At1g68900
   Note: Imported from aragem model, gpr from Uniprot

13. gamma-tocopherol lyase (decyclizing), EC 5.5.1.24
   2,3-Dimethyl-5-phytylquinol <=> gamma-Tocopherol  (chloroplast)
   Genes: At4g32770

14. S-adenosyl-L-methionine:gamma-tocopherol 5-O-methyltransferase, EC 2.1.1.95
   S-Adenosylmethionine + gamma-Tocopherol => Adenosylhomocysteine + H+, proton + alpha-Tocopherol  (chloroplast)
   Genes: At1g64970
   Note: Imported from aragem model, gpr from Uniprot

15. delta-tocopherol lyase (decyclizing), EC 5.5.1.24
   2-Methyl-6-phytylquinol <=> delta-Tocopherol  (chloroplast)
   Genes: At4g32770

16. S-adenosyl-L-methionine:delta-tocopherol 5-O-methyltransferase, EC 2.1.1.95
   S-Adenosylmethionine + delta-Tocopherol => Adenosylhomocysteine + H+, proton + beta-Tocopherol  (chloroplast)
   Genes: At1g64970
   Note: Imported from aragem model, gpr from Uniprot

17. geranylgeranyl-diphosphate:homogentisate geranylgeranyltransferase, EC 2.5.1.116
   Geranylgeranyl_diphosphate + Homogentisate => CO2, carbon dioxide + Diphosphate, Pyrophosphate + 6-Geranylgeranyl-2-methylbenzene-1,4-diol  (chloroplast)
   Note: Imported from aragem model, gpr from Uniprot

18. phytyl-diphosphate:2-carboxy-1,4-naphthoquinone phytyltransferase, EC 2.5.1.130
   [PR010401] Phytyl_diphosphate + 2-Carboxy-1,4-naphthoquinone => CO2, carbon dioxide + Diphosphate, Pyrophosphate + 2-Phytyl-1,4-naphthoquinone  (chloroplast)
   Genes: At1g60600
   Note: Evidence and GPR from Uniprot or BRENDA

Genes: At1g64970, At2g18950, At3g63410, At4g32770, At1g23360, At1g18870, At1g74710, At1g68890/At1g68900, At1g30520, At5g08740, At1g60600